One subsystem of Serinicoccus-marinus (paromita98/RECONSTRUCTION-OF-GENOME-SCALE-METABOLIC-MODEL), a genome-scale metabolic model of Serinicoccus marinus: 5 reactions.

1. Glycerone phosphate phosphohydrolase (alkaline optimum), EC 3.1.3.2
   H2O + Glycerone-phosphate → Phosphate + Glycerone  (cytosol)

2. thiamin monophosphate phosphohydrolase, EC 3.1.3.2
   H2O + Thiamine phosphate → Phosphate + Thiamin  (cytosol)

3. 4-Nitrophenyl phosphate phosphohydrolase, EC 3.1.3.2
   H2O + 4-Nitrophenyl phosphate → Phosphate + PNP  (cytosol)

4. 2-Amino-4-hydroxy-6-(erythro-1,2,3-trihydroxypropyl) dihydropteridine triphosphate phosphohydrolase (alkaline optimum), EC 3.1.3.1
   3 H2O + 7,8-Dihydroneopterin 3'-triphosphate → 3 Phosphate + 2 H+ + Dihydroneopterin  (cytosol)

5. alkaline phosphatase, EC 3.1.3.1
   H2O + ethylphosphate → Phosphate + Ethanol  (cytosol)

Subsystem: diethylphosphate degradation